One subsystem of TBepi2754_SEED_model (celawson87/reverseEcology), a genome-scale metabolic model of an organism or community that the file does not name: 60 reactions and 59 genes.
The model file names no subsystems; reactions are grouped by the subsystem or pathway that their identifiers have in BiGG, VMH, KEGG or MetaCyc, so a group may be only a fragment of its pathway.

1. Dipeptide transport via ABC system (met-ala), EC 3.A.1.5.-
   ATP [cytosol_0] + H2O [cytosol_0] + met-L-ala-L [extracellular_0] → H+ [cytosol_0] + Phosphate [cytosol_0] + ADP [cytosol_0] + met-L-ala-L [cytosol_0]
   Genes: kb|g.261652.CDS.1302

2. L-Valine-ABC transport, EC 3.6.3.22
   ATP [cytosol_0] + H2O [cytosol_0] + L-Valine [extracellular_0] → H+ [cytosol_0] + Phosphate [cytosol_0] + ADP [cytosol_0] + L-Valine [cytosol_0]
   Genes: kb|g.261652.CDS.293 or (kb|g.261652.CDS.1273 or kb|g.261652.CDS.363 or kb|g.261652.CDS.295) or (kb|g.261652.CDS.362 or kb|g.261652.CDS.292 or kb|g.261652.CDS.1269) or (kb|g.261652.CDS.1272 or kb|g.261652.CDS.294 or kb|g.261652.CDS.364)

3. Dipeptide transport via ABC system (ala-leu), EC 3.6.3.23, 3.A.1.5.-
   ATP [cytosol_0] + H2O [cytosol_0] + Ala-Leu [extracellular_0] → H+ [cytosol_0] + Phosphate [cytosol_0] + ADP [cytosol_0] + Ala-Leu [cytosol_0]
   Genes: kb|g.261652.CDS.1302

4. Gly-Cys ABC transporters, EC 3.A.1.5.-
   ATP [cytosol_0] + Gly-Cys [extracellular_0] + H2O [cytosol_0] → Gly-Cys [cytosol_0] + Phosphate [cytosol_0] + ADP [cytosol_0]
   Genes: kb|g.261652.CDS.1302

5. NAD(P) transhydrogenase, EC 1.6.1.1
   2 H+ [extracellular_0] + NADP [cytosol_0] + NADH [cytosol_0] ⇌ 2 H+ [cytosol_0] + NAD [cytosol_0] + NADPH [cytosol_0]
   Genes: kb|g.261652.CDS.484 and (kb|g.261652.CDS.486 or kb|g.261652.CDS.485)

6. Vitamin ABC transport
   ATP [cytosol_0] + H2O [cytosol_0] + Vitamin B12 [extracellular_0] → H+ [cytosol_0] + Phosphate [cytosol_0] + Vitamin B12 [cytosol_0] + ADP [cytosol_0]
   Genes: unknown genes and kb|g.261652.CDS.1258

7. Orthophosphate-ABC transport, EC 3.6.3.27, 3.A.1.7.-, 7.3.2.1
   ATP [cytosol_0] + H2O [cytosol_0] + Phosphate [extracellular_0] ⇌ H+ [cytosol_0] + 2 Phosphate [cytosol_0] + ADP [cytosol_0]
   Genes: kb|g.261652.CDS.168 and kb|g.261652.CDS.166 and kb|g.261652.CDS.167 and kb|g.261652.CDS.169

8. cytochrome oxidase bd (menaquinol-8: 2 protons)
   2 H+ [cytosol_0] + 0.5 O2 [cytosol_0] + Menaquinol 8 [cytosol_0] → 2 H+ [extracellular_0] + H2O [cytosol_0] + Menaquinone 8 [cytosol_0]
   Genes: kb|g.261652.CDS.1246 or kb|g.261652.CDS.1245

9. Gly-Try ABC transporters, EC 3.A.1.5.-
   ATP [cytosol_0] + H2O [cytosol_0] + Gly-Tyr [extracellular_0] → Phosphate [cytosol_0] + ADP [cytosol_0] + Gly-Tyr [cytosol_0]
   Genes: kb|g.261652.CDS.1302

10. Sulfate-ABC transport, EC 3.6.3.25
   ATP [cytosol_0] + Sulfate [extracellular_0] + H2O [cytosol_0] → H+ [cytosol_0] + Sulfate [cytosol_0] + Phosphate [cytosol_0] + ADP [cytosol_0]
   Genes: unknown gene and kb|g.261652.CDS.1198 and unknown genes

11. sulfate transport in via proton symport, EC 2.A.53.-.-
   H+ [extracellular_0] + Sulfate [extracellular_0] ⇌ H+ [cytosol_0] + Sulfate [cytosol_0]
   Genes: unknown gene

12. NADH dehydrogenase (ubiquinone-8 & 3.5 protons), EC 1.6.5.3
   4.5 H+ [cytosol_0] + Ubiquinone-8 [cytosol_0] + NADH [cytosol_0] ⇌ 3.5 H+ [extracellular_0] + Ubiquinol-8 [cytosol_0] + NAD [cytosol_0]
   Genes: kb|g.261652.CDS.265 and kb|g.261652.CDS.264 and kb|g.261652.CDS.266 and kb|g.261652.CDS.262 and kb|g.261652.CDS.271 and kb|g.261652.CDS.268 and kb|g.261652.CDS.274 and kb|g.261652.CDS.267 and kb|g.261652.CDS.263 and kb|g.261652.CDS.270 and kb|g.261652.CDS.269 and kb|g.261652.CDS.273 and kb|g.261652.CDS.275 and kb|g.261652.CDS.272

13. Spermidine-ABC transport, EC 3.6.3.31
   ATP [cytosol_0] + H2O [cytosol_0] + Spermidine [extracellular_0] → H+ [cytosol_0] + Phosphate [cytosol_0] + Spermidine [cytosol_0] + ADP [cytosol_0]
   Genes: unknown gene and kb|g.261652.CDS.1187 and kb|g.261652.CDS.1188 and unknown genes and kb|g.261652.CDS.1189

14. sn-Glycerol ABC transport, EC 3.6.3.20, 7.6.2.j
   ATP [cytosol_0] + Glycerol-3-phosphate [extracellular_0] + H2O [cytosol_0] → H+ [cytosol_0] + Glycerol-3-phosphate [cytosol_0] + Phosphate [cytosol_0] + ADP [cytosol_0]
   Genes: kb|g.261652.CDS.239

15. potassium transport out via proton antiport, EC 2.A.37.-.-
   H+ [extracellular_0] + K+ [cytosol_0] ⇌ H+ [cytosol_0] + K+ [extracellular_0]
   Genes: kb|g.261652.CDS.1160 or kb|g.261652.CDS.1159

16. Dipeptide transport via ABC system (cgly), EC 3.6.3.23, 3.A.1.5.-
   ATP [cytosol_0] + H2O [cytosol_0] + Cys-Gly [extracellular_0] → H+ [cytosol_0] + Phosphate [cytosol_0] + ADP [cytosol_0] + Cys-Gly [cytosol_0]
   Genes: kb|g.261652.CDS.1302

17. Dipeptide transport via ABC system (ala-glu), EC 3.A.1.5.-
   ATP [cytosol_0] + H2O [cytosol_0] + ala-L-glu-L [extracellular_0] → H+ [cytosol_0] + Phosphate [cytosol_0] + ADP [cytosol_0] + ala-L-glu-L [cytosol_0]
   Genes: kb|g.261652.CDS.1302

18. Butyro-betaine ABC transport
   ATP [cytosol_0] + H2O [cytosol_0] + Butyro-betaine [extracellular_0] → H+ [cytosol_0] + Phosphate [cytosol_0] + Butyro-betaine [cytosol_0] + ADP [cytosol_0]
   Genes: unknown genes and kb|g.261652.CDS.905

19. Dipeptide transport via ABC system (gly-asp), EC 3.6.3.23
   gly-asp-L [extracellular_0] + ATP [cytosol_0] + H2O [cytosol_0] → H+ [cytosol_0] + gly-asp-L [cytosol_0] + Phosphate [cytosol_0] + ADP [cytosol_0]
   Genes: kb|g.261652.CDS.1302

20. cytochrome oxidase bo3 (ubiquinol-8: 2.5 protons)
   2.5 H+ [cytosol_0] + Ubiquinol-8 [cytosol_0] + 0.5 O2 [cytosol_0] → 2.5 H+ [extracellular_0] + H2O [cytosol_0] + Ubiquinone-8 [cytosol_0]
   Genes: unknown genes and kb|g.261652.CDS.1245 and kb|g.261652.CDS.1246 and unknown genes and kb|g.261652.CDS.472 and unknown genes

21. cytochrome-c oxidase (H+/e- = 2), EC 1.9.3.1
   6 H+ [cytosol_0] + 2 Cytochrome c2+ [cytosol_0] + 0.5 O2 [cytosol_0] ⇌ 4 H+ [extracellular_0] + H2O [cytosol_0] + 2 Cytochrome c3+ [cytosol_0]
   Genes: unknown gene and kb|g.261652.CDS.1243 and (kb|g.261652.CDS.1114 or kb|g.261652.CDS.1249) and kb|g.261652.CDS.1250

22. Thiosulfate-ABC transport, EC 3.6.3.25, 7.3.2.d
   ATP [cytosol_0] + H2O [cytosol_0] + H2S2O3 [extracellular_0] → H+ [cytosol_0] + Phosphate [cytosol_0] + H2S2O3 [cytosol_0] + ADP [cytosol_0]
   Genes: kb|g.261652.CDS.1198

23. Dipeptide transport via ABC system (ala-his), EC 3.6.3.23, 3.A.1.5.-
   ATP [cytosol_0] + H2O [cytosol_0] + Ala-His [extracellular_0] → H+ [cytosol_0] + Phosphate [cytosol_0] + Ala-His [cytosol_0] + ADP [cytosol_0]
   Genes: kb|g.261652.CDS.1302

24. Gly-Leu ABC transporters, EC 3.A.1.5.-
   ATP [cytosol_0] + Gly-Leu [extracellular_0] + H2O [cytosol_0] → Gly-Leu [cytosol_0] + Phosphate [cytosol_0] + ADP [cytosol_0]
   Genes: kb|g.261652.CDS.1302

25. Dipeptide transport via ABC system (ala-asp), EC 3.6.3.23, 3.A.1.5.-
   ATP [cytosol_0] + H2O [cytosol_0] + ala-L-asp-L [extracellular_0] → H+ [cytosol_0] + Phosphate [cytosol_0] + ADP [cytosol_0] + ala-L-asp-L [cytosol_0]
   Genes: kb|g.261652.CDS.1302

26. maltohexaose transport via ABC system
   ATP [cytosol_0] + H2O [cytosol_0] + Maltohexaose [extracellular_0] → H+ [cytosol_0] + Phosphate [cytosol_0] + Maltohexaose [cytosol_0] + ADP [cytosol_0]
   Genes: kb|g.261652.CDS.345 or kb|g.261652.CDS.344

27. L-Proline-ABC transport, EC 3.6.3.22
   ATP [cytosol_0] + H2O [cytosol_0] + L-Proline [extracellular_0] → H+ [cytosol_0] + Phosphate [cytosol_0] + L-Proline [cytosol_0] + ADP [cytosol_0]
   Genes: kb|g.261652.CDS.907

28. Dipeptide transport via ABC system (ala-gln), EC 3.6.3.23, 3.A.1.5.-
   ATP [cytosol_0] + H2O [cytosol_0] + Ala-Gln [extracellular_0] → H+ [cytosol_0] + Phosphate [cytosol_0] + ADP [cytosol_0] + Ala-Gln [cytosol_0]
   Genes: kb|g.261652.CDS.1302

29. L-Isoleucine-ABC transport, EC 3.6.3.22
   ATP [cytosol_0] + H2O [cytosol_0] + L-Isoleucine [extracellular_0] → H+ [cytosol_0] + Phosphate [cytosol_0] + ADP [cytosol_0] + L-Isoleucine [cytosol_0]
   Genes: kb|g.261652.CDS.293 or (kb|g.261652.CDS.1273 or kb|g.261652.CDS.363 or kb|g.261652.CDS.295) or (kb|g.261652.CDS.1272 or kb|g.261652.CDS.294 or kb|g.261652.CDS.364) or (kb|g.261652.CDS.362 or kb|g.261652.CDS.292 or kb|g.261652.CDS.1269)

30. Ammonia transport via diffusion
   NH3 [extracellular_0] ⇌ NH3 [cytosol_0]
   Genes: kb|g.261652.CDS.1086

31. Betaine-ABC transport, EC 3.A.1.12.-
   ATP [cytosol_0] + BET [extracellular_0] + H2O [cytosol_0] → H+ [cytosol_0] + BET [cytosol_0] + Phosphate [cytosol_0] + ADP [cytosol_0]
   Genes: kb|g.261652.CDS.907 or unknown genes and kb|g.261652.CDS.905)

32. L-Leucine-ABC transport, EC 3.6.3.22
   ATP [cytosol_0] + H2O [cytosol_0] + L-Leucine [extracellular_0] → H+ [cytosol_0] + Phosphate [cytosol_0] + ADP [cytosol_0] + L-Leucine [cytosol_0]
   Genes: kb|g.261652.CDS.293 or (kb|g.261652.CDS.1273 or kb|g.261652.CDS.363 or kb|g.261652.CDS.295) or (kb|g.261652.CDS.1272 or kb|g.261652.CDS.294 or kb|g.261652.CDS.364) or (kb|g.261652.CDS.362 or kb|g.261652.CDS.292 or kb|g.261652.CDS.1269)

33. Hypoxanthine ion-coupled transport
   HYXN [extracellular_0] + H+ [extracellular_0] ⇌ HYXN [cytosol_0] + H+ [cytosol_0]
   Genes: kb|g.261652.CDS.1108

34. iron (II) transport via ABC system
   ATP [cytosol_0] + H2O [cytosol_0] + Fe2+ [extracellular_0] → H+ [cytosol_0] + Phosphate [cytosol_0] + Fe2+ [cytosol_0] + ADP [cytosol_0]
   Genes: unknown gene

35. chlorideion transport out via diffusion
   Cl- [extracellular_0] ⇌ Cl- [cytosol_0]
   Genes: unknown gene

36. Biotin ABC transporter
   ATP [cytosol_0] + H2O [cytosol_0] + BIOT [extracellular_0] → H+ [cytosol_0] + Phosphate [cytosol_0] + BIOT [cytosol_0] + ADP [cytosol_0]
   Genes: kb|g.261652.CDS.683

37. Dipeptide transport via ABC system (gly-glu)
   ATP [cytosol_0] + H2O [cytosol_0] + gly-glu-L [extracellular_0] → H+ [cytosol_0] + Phosphate [cytosol_0] + gly-glu-L [cytosol_0] + ADP [cytosol_0]
   Genes: kb|g.261652.CDS.1302

38. manganese transport in via proton symport, EC 2.A.55.-.-
   H+ [extracellular_0] + Mn2+ [extracellular_0] → H+ [cytosol_0] + Mn2+ [cytosol_0]
   Genes: kb|g.261652.CDS.216

39. Crotono-betaine ABC transport
   ATP [cytosol_0] + H2O [cytosol_0] + crotonobetaine [extracellular_0] → H+ [cytosol_0] + Phosphate [cytosol_0] + ADP [cytosol_0] + crotonobetaine [cytosol_0]
   Genes: unknown genes and kb|g.261652.CDS.905

40. Dipeptide transport via ABC system (gly-gln), EC 3.6.3.23, 3.A.1.5.-
   ATP [cytosol_0] + H2O [cytosol_0] + Gly-Gln [extracellular_0] → H+ [cytosol_0] + Phosphate [cytosol_0] + ADP [cytosol_0] + Gly-Gln [cytosol_0]
   Genes: kb|g.261652.CDS.1302

41. Dipeptide transport via ABC system (gly-asn), EC 3.A.1.5.-
   gly-asn-L [extracellular_0] + ATP [cytosol_0] + H2O [cytosol_0] → H+ [cytosol_0] + gly-asn-L [cytosol_0] + Phosphate [cytosol_0] + ADP [cytosol_0]
   Genes: kb|g.261652.CDS.1302

42. Maltotriose transport via ABC system, EC 3.6.3.18
   ATP [cytosol_0] + H2O [cytosol_0] + Amylotriose [extracellular_0] → H+ [cytosol_0] + Phosphate [cytosol_0] + ADP [cytosol_0] + Amylotriose [cytosol_0]
   Genes: kb|g.261652.CDS.344 and kb|g.261652.CDS.345 and unknown genes

43. arsenobetaine transport in via ABC system
   ARSENOBETAINE [extracellular_0] + ATP [cytosol_0] + H2O [cytosol_0] → H+ [cytosol_0] + ARSENOBETAINE [cytosol_0] + Phosphate [cytosol_0] + ADP [cytosol_0]
   Genes: unknown genes and kb|g.261652.CDS.905

44. Nickel-ABC transport, EC 3.6.3.24, 7.2.2.i
   Ni2+ [extracellular_0] + ATP [cytosol_0] + H2O [cytosol_0] → Ni2+ [cytosol_0] + H+ [cytosol_0] + Phosphate [cytosol_0] + ADP [cytosol_0]
   Genes: kb|g.261652.CDS.1179

45. Dipeptide transport via ABC system (ala-gly), EC 3.6.3.23, 3.A.1.5.-
   ATP [cytosol_0] + H2O [cytosol_0] + L-alanylglycine [extracellular_0] → H+ [cytosol_0] + Phosphate [cytosol_0] + L-alanylglycine [cytosol_0] + ADP [cytosol_0]
   Genes: kb|g.261652.CDS.1302

46. Cob(1)alamin transport via ABC system, EC 3.6.3.33
   ATP [cytosol_0] + H2O [cytosol_0] + Cbl [extracellular_0] → H+ [cytosol_0] + Phosphate [cytosol_0] + Cbl [cytosol_0] + ADP [cytosol_0]
   Genes: unknown genes and kb|g.261652.CDS.1258

47. Dipeptide transport via ABC system (gly-met), EC 3.6.3.23, 3.A.1.5.-
   ATP [cytosol_0] + Gly-Met [extracellular_0] + H2O [cytosol_0] → H+ [cytosol_0] + Gly-Met [cytosol_0] + Phosphate [cytosol_0] + ADP [cytosol_0]
   Genes: kb|g.261652.CDS.1302

48. D-Xylose-ABC transport
   Xylose [extracellular_0] + ATP [cytosol_0] + H2O [cytosol_0] → Xylose [cytosol_0] + H+ [cytosol_0] + Phosphate [cytosol_0] + ADP [cytosol_0]
   Genes: kb|g.261652.CDS.754 and kb|g.261652.CDS.753 and kb|g.261652.CDS.755

49. Maltose-ABC transport, EC 3.6.3.18, 3.6.3.19, 3.A.1.1.-
   ATP [cytosol_0] + Maltose [extracellular_0] + H2O [cytosol_0] → H+ [cytosol_0] + Maltose [cytosol_0] + Phosphate [cytosol_0] + ADP [cytosol_0]
   Genes: kb|g.261652.CDS.344 and kb|g.261652.CDS.345 and unknown gene

50. Gly-Phe ABC transporters, EC 3.A.1.5.-
   Gly-Phe [extracellular_0] + ATP [cytosol_0] + H2O [cytosol_0] → Gly-Phe [cytosol_0] + Phosphate [cytosol_0] + ADP [cytosol_0]
   Genes: kb|g.261652.CDS.1302

51. Urea transport via facilitate diffusion
   Urea [extracellular_0] ⇌ Urea [cytosol_0]
   Genes: unknown gene

52. Putrescine-ABC transport, EC 3.6.3.31
   Putrescine [extracellular_0] + ATP [cytosol_0] + H2O [cytosol_0] → H+ [cytosol_0] + Putrescine [cytosol_0] + Phosphate [cytosol_0] + ADP [cytosol_0]
   Genes: unknown gene and kb|g.261652.CDS.1187 and kb|g.261652.CDS.1188 and unknown genes and kb|g.261652.CDS.1189

53. Cobalamin uptake in via ABC transport, EC 3.6.3.33
   ATP [cytosol_0] + H2O [cytosol_0] + Vitamin B12r [extracellular_0] → H+ [cytosol_0] + Phosphate [cytosol_0] + Vitamin B12r [cytosol_0] + ADP [cytosol_0]
   Genes: unknown genes and kb|g.261652.CDS.1258

54. Dipeptide transport via ABC system (ala-thr), EC 3.A.1.5.-
   ATP [cytosol_0] + H2O [cytosol_0] + ala-L-Thr-L [extracellular_0] → H+ [cytosol_0] + Phosphate [cytosol_0] + ala-L-Thr-L [cytosol_0] + ADP [cytosol_0]
   Genes: kb|g.261652.CDS.1302

55. Dipeptide transport via ABC system (gly-pro-L), EC 3.A.1.5.-
   ATP [cytosol_0] + gly-pro-L [extracellular_0] + H2O [cytosol_0] → H+ [cytosol_0] + gly-pro-L [cytosol_0] + Phosphate [cytosol_0] + ADP [cytosol_0]
   Genes: kb|g.261652.CDS.1302

56. magnesium transport via ABC system, EC 3.6.3.2, 7.2.2.m
   ATP [cytosol_0] + H2O [cytosol_0] + Mg [extracellular_0] → H+ [cytosol_0] + Phosphate [cytosol_0] + ADP [cytosol_0] + Mg [cytosol_0]
   Genes: unknown gene

57. Fe3+-ABC transport, EC 3.6.3.30, 7.2.2.e
   fe3 [extracellular_0] + ATP [cytosol_0] + H2O [cytosol_0] → fe3 [cytosol_0] + H+ [cytosol_0] + Phosphate [cytosol_0] + ADP [cytosol_0]
   Genes: unknown gene

58. H2Ot5
   H2O [cytosol_0] → H2O [extracellular_0]
   Genes: unknown gene

59. CO2 transport via diffusion
   CO2 [extracellular_0] ⇌ CO2 [cytosol_0]
   Genes: unknown gene

60. O2 transport via diffusion
   O2 [extracellular_0] ⇌ O2 [cytosol_0]
   Genes: unknown gene

Genes: kb|g.261652.CDS.1302, kb|g.261652.CDS.293, kb|g.261652.CDS.1273, kb|g.261652.CDS.363, kb|g.261652.CDS.295, kb|g.261652.CDS.362, kb|g.261652.CDS.292, kb|g.261652.CDS.1269, kb|g.261652.CDS.1272, kb|g.261652.CDS.294, kb|g.261652.CDS.364, kb|g.261652.CDS.484, kb|g.261652.CDS.486, kb|g.261652.CDS.485, kb|g.261652.CDS.1258, kb|g.261652.CDS.168, kb|g.261652.CDS.166, kb|g.261652.CDS.167, kb|g.261652.CDS.169, kb|g.261652.CDS.1246, kb|g.261652.CDS.1245, kb|g.261652.CDS.1198, kb|g.261652.CDS.265, kb|g.261652.CDS.264, kb|g.261652.CDS.266, kb|g.261652.CDS.262, kb|g.261652.CDS.271, kb|g.261652.CDS.268, kb|g.261652.CDS.274, kb|g.261652.CDS.267, kb|g.261652.CDS.263, kb|g.261652.CDS.270, kb|g.261652.CDS.269, kb|g.261652.CDS.273, kb|g.261652.CDS.275, kb|g.261652.CDS.272, kb|g.261652.CDS.1187, kb|g.261652.CDS.1188, kb|g.261652.CDS.1189, kb|g.261652.CDS.239, kb|g.261652.CDS.1160, kb|g.261652.CDS.1159, kb|g.261652.CDS.905, kb|g.261652.CDS.472, kb|g.261652.CDS.1243, kb|g.261652.CDS.1114, kb|g.261652.CDS.1249, kb|g.261652.CDS.1250, kb|g.261652.CDS.345, kb|g.261652.CDS.344, kb|g.261652.CDS.907, kb|g.261652.CDS.1086, kb|g.261652.CDS.1108, kb|g.261652.CDS.683, kb|g.261652.CDS.216, kb|g.261652.CDS.1179, kb|g.261652.CDS.754, kb|g.261652.CDS.753, kb|g.261652.CDS.755

Subsystem: Transport